SRR9222076.asm1 (Gibbons-Lab/2021_microbiome_course_data): One carbon pool by folate
Organism: an organism or community that the file does not name
3 reactions and 4 genes.
The model file names no subsystems; reactions are grouped by the subsystem or pathway that their identifiers have in BiGG, VMH, KEGG or MetaCyc, so a group may be only a fragment of its pathway.

- N1-(5-Phospho-D-ribosyl)glycinamide + H2O + 5,10-Methenyltetrahydrofolate => N2-Formyl-N1-(5-phospho-D-ribosyl)glycinamide + 2 H+ + 5,6,7,8-Tetrahydrofolate in the cytosol. FGFT_1, encoded by k141_117_70.
- S Aminomethyldihydrolipoylprotein CH6NS2X + 5,6,7,8-Tetrahydrofolate => Dihydrolipolprotein H2S2X + 5,10-Methylenetetrahydrofolate + Ammonium in the cytosol. Glycine cleavage complex (EC 2.1.2.10), encoded by k141_154_34 or k141_154_35 or k141_154_36.
- Reduced ferredoxin + 3 H+ + 5,10-Methylenetetrahydrofolate => 5-Methyltetrahydrofolate + Oxidized ferredoxin in the cytosol. MRF, no gene assigned.